Bacteroides_SEED_model (itsamit/Type-2-diabetes): Methane metabolism
Organism: an organism or community that the file does not name
4 reactions and 7 genes.
The model file names no subsystems; reactions are grouped by the subsystem or pathway that their identifiers have in BiGG, VMH, KEGG or MetaCyc, so a group may be only a fragment of its pathway.

- H+ + 3-Sulfopyruvate ⇌ CO2 + Sulfoacetaldehyde in the cytosol_0. sulfopyruvate carboxy-lyase (EC 4.1.1.79), encoded by fig|6666666.865181.peg.2278.
- ATP + D-fructose-6-phosphate ⇌ ADP + H+ + D-fructose-1,6-bisphosphate in the cytosol_0. ATP:D-fructose-6-phosphate 1-phosphotransferase (EC 2.7.1.11), encoded by fig|6666666.865181.peg.586 or fig|6666666.865181.peg.120 or fig|6666666.865181.peg.121.
- H2O + D-fructose-1,6-bisphosphate → Phosphate + D-fructose-6-phosphate in the cytosol_0. D-Fructose-1,6-bisphosphate 1-phosphohydrolase (EC 3.1.3.11), encoded by fig|6666666.865181.peg.2637 or fig|6666666.865181.peg.2912.
- D-fructose-1,6-bisphosphate ⇌ Glycerone-phosphate + Glyceraldehyde3-phosphate in the cytosol_0. D fructose 1 6 bisphosphate D glyceraldehyde 3 phosphate lyase glycerone phosphate forming (EC 4.1.2.13), encoded by fig|6666666.865181.peg.2441.

Genes: fig|6666666.865181.peg.586, fig|6666666.865181.peg.120, fig|6666666.865181.peg.121, fig|6666666.865181.peg.2637, fig|6666666.865181.peg.2912, fig|6666666.865181.peg.2441, fig|6666666.865181.peg.2278